# Cardiolipin Biosynthesis CL(14:0(3-OH)/19:0cycw8/14:0(3-OH)/19:0cycw8) (SMP0672920)

Organism: Escherichia coli str. K-12 substr. MG1655
Category: Metabolite Pathway / Metabolic
Propagated by homology from SMP0631207

## Summary
Phospholipids are membrane components in E. coli. The major phospholipids of E. coli are phosphatidylethanolamine, phosphatidylglycerol, and cardiolipin. All phospholipids contain sn-glycerol-3-phosphate esterified with fatty acids at the sn-1 and sn-2 positions. The reaction starts from a glycerone phosphate (dihydroxyacetone phosphate) produced in glycolysis. The glycerone phosphate is transformed into an sn-glycerol 3-phosphate (glycerol 3 phosphate) by NADPH-driven glycerol-3-phosphate dehydrogenase. sn-Glycerol 3-phosphate is transformed to a 1-acyl-sn-glycerol 3-phosphate (lysophosphatidic acid). This can be achieved by an sn-glycerol-3-phosphate acyltransferase that interacts either with a long-chain acyl-CoA or with an acyl-[acp]. The 1-acyl-sn-glycerol 3-phosphate is transformed into a 1,2-diacyl-sn-glycerol 3-phosphate (phosphatidic acid) through a 1-acylglycerol-3-phosphate O-acyltransferase. This compound is then converted into a CPD-diacylglycerol through a CTP phosphatidate cytididyltransferase. CPD-diacylglycerol can be transformed either into an L-1-phosphatidylserine or an L-1-phosphatidylglycerol-phosphate through a phosphatidylserine synthase or a phosphatidylglycerophosphate synthase, respectively. The L-1-phosphatidylserine transforms into L-1-phosphatidylethanolamine through a phosphatidylserine decarboxylase. On the other hand, L-1-phosphatidylglycerol-phosphate gets transformed into an L-1-phosphatidyl-glycerol through a phosphatidylglycerophosphatase. These 2 products combine to produce a cardiolipin and an ethanolamine. The L-1 phosphatidyl-glycerol can also interact with cardiolipin synthase resulting in a glycerol and a cardiolipin.